One subsystem of Lactobacillus hokkaidonensis LOOC260 (Tjmoutinho/Lactobacillus), a genome-scale metabolic model of Paucilactobacillus hokkaidonensis JCM 18461: 15 reactions and 11 genes.
The model file names no subsystems; reactions are grouped by the subsystem or pathway that their identifiers have in BiGG, VMH, KEGG or MetaCyc, so a group may be only a fragment of its pathway.

1. UDPglucose 4-epimerase, EC 5.1.3.2
   UDP-glucose <=> UDP-galactose  (cytosol)
   Genes: 1193095_._6_._peg_._1649 or 1193095_._6_._peg_._236

2. UDP-D-galactopyranose furanomutase, EC 5.4.99.9
   UDP-galactose <=> UDP-D-galacto-1,4-furanose  (cytosol)
   Genes: 1193095_._6_._peg_._650

3. UTP:alpha-D-galactose-1-phosphate uridylyltransferase, EC 2.7.7.10
   UTP + D-Galactose 1-phosphate <=> PPi + UDP-galactose  (cytosol)
   Genes: 1193095_._6_._peg_._727

4. D-Galactose 6-phosphate ketol-isomerase, EC 5.3.1.26
   6-Phospho-D-galactose <=> D-Tagatose 6-phosphate  (cytosol)
   Genes: 1193095_._6_._peg_._1964

5. UTP:D-Tagatose 6-phosphate 1-phosphotransferase, EC 2.7.1.11
   UTP + D-Tagatose 6-phosphate <=> UDP + H+ + D-Tagatose 1,6-biphosphate  (cytosol)
   Genes: 1193095_._6_._peg_._498 or 1193095_._6_._peg_._788

6. CTP:D-Tagatose 6-phosphate 1-phosphotransferase, EC 2.7.1.11
   CTP + D-Tagatose 6-phosphate <=> H+ + CDP + D-Tagatose 1,6-biphosphate  (cytosol)
   Genes: 1193095_._6_._peg_._498 or 1193095_._6_._peg_._788

7. ATP:D-tagatose-6-phosphate 1-phosphotransferase, EC 2.7.1.11, 2.7.1.144, 2.7.1.56
   ATP + D-Tagatose 6-phosphate <=> ADP + H+ + D-Tagatose 1,6-biphosphate  (cytosol)
   Genes: (1193095_._6_._peg_._498 or 1193095_._6_._peg_._788) or 1193095_._6_._peg_._726

8. ITP:D-Tagatose 6-phosphate 1-phosphotransferase, EC 2.7.1.11
   ITP + D-Tagatose 6-phosphate <=> H+ + IDP + D-Tagatose 1,6-biphosphate  (cytosol)
   Genes: 1193095_._6_._peg_._498 or 1193095_._6_._peg_._788

9. a-galactosidase (stachyose), EC 3.2.1.22
   H2O + Stachyose => Galactose + Melitose  (cytosol)
   Genes: 1193095_._6_._peg_._1198

10. melibiose galactohydrolase, EC 3.2.1.22
   H2O + Melibiose <=> D-Glucose + Galactose  (cytosol)
   Genes: 1193095_._6_._peg_._1198

11. ATP:D-galactose 1-phosphotransferase, EC 2.7.1.6
   ATP + Galactose <=> ADP + H+ + D-Galactose 1-phosphate  (cytosol)
   Genes: 1193095_._6_._peg_._726

12. Raffinose galactohydrolase, EC 3.2.1.22
   H2O + Melitose => Sucrose + Galactose  (cytosol)
   Genes: 1193095_._6_._peg_._1198

13. sucrose glucohydrolase, EC 3.2.1.10, 3.2.1.20, 3.2.1.48
   H2O + Sucrose => D-Glucose + D-Fructose  (cytosol)
   Genes: 1193095_._6_._peg_._1845

14. 2-dehydro-3-deoxy-D-galactonate-6-phosphate D-glyceraldehyde-3-phosphate-lyase (pyruvate-forming), EC 4.1.2.21, 4.1.2.55
   2-Dehydro-3-deoxy-D-galactonate 6-phosphate <=> Pyruvate + Glyceraldehyde3-phosphate  (cytosol)
   Genes: 1193095_._6_._peg_._1243

15. rxn03838, EC 3.2.1.22
   H2O + Manninotriose => Galactose + Melibiose  (cytosol)
   Genes: 1193095_._6_._peg_._1198

Genes: 1193095_._6_._peg_._498, 1193095_._6_._peg_._788, 1193095_._6_._peg_._726, 1193095_._6_._peg_._1649, 1193095_._6_._peg_._236, 1193095_._6_._peg_._1845, 1193095_._6_._peg_._650, 1193095_._6_._peg_._1964, 1193095_._6_._peg_._1198, 1193095_._6_._peg_._727, 1193095_._6_._peg_._1243

Subsystem: Galactose metabolism